Vitamin B6 metabolism in Faecalibacterium prausnitzii 1 (metagenomic species pangenome msp_0301)
Subsystem of Gut microbiome atlas model msp_0301, a genome-scale metabolic model of Faecalibacterium prausnitzii 1 (metagenomic species pangenome msp_0301). It holds 8 reactions.
The model file names no subsystems; reactions are grouped by the subsystem or pathway that their identifiers have in BiGG, VMH, KEGG or MetaCyc, so a group may be only a fragment of its pathway.

reaction | equation | compartment | EC | gene rule | PMID
rxn00124: ATP:pyridoxal 5'-phosphotransferase | ATP + Pyridoxal => ADP + Pyridoxal phosphate | cytosol | 2.7.1.35 | - | -
rxn01249: Pyridoxine:NADP+ 4-oxidoreductase | NADPH + H+ + Pyridoxal => NADP + Pyridoxol | cytosol | 1.1.1.65 | - | -
rxn01396: ATP:pyridoxal 5'-phosphotransferase | ATP + Pyridoxol => ADP + Pyridoxine phosphate | cytosol | 2.7.1.35 | - | -
rxn01807: ATP:pyridoxal 5'-phosphotransferase | ATP + PM => ADP + Pyridoxamine phosphate | cytosol | 2.7.1.35 | - | -
rxn03445: O-Phospho-4-hydroxy-L-threonine:2-oxoglutarate aminotransferase | 2-Oxoglutarate + 4-(Phosphonooxy)-threonine <=> L-Glutamate + 2-Oxo-3-hydroxy-4-phosphobutanoate | cytosol | 2.6.1.52 | - | -
rxn03446: O-Phospho-4-hydroxy-L-threonine phospho-lyase (adding water) | H2O + 4-(Phosphonooxy)-threonine => Phosphate + H+ + 4-Hydroxy-L-threonine | cytosol | 4.2.3.1 | - | -
rxn03951: NAD-dependent threonine 4-phosphate dehydrogenase | NAD + 4-(Phosphonooxy)-threonine <=> NADH + H+ + 2-Amino-3-oxo-4-phosphonooxybutyrate | cytosol | 1.1.1.262 | - | -
rxn05116 | H+ + 2-Amino-3-oxo-4-phosphonooxybutyrate => CO2 + 3-Amino-2-oxopropyl phosphate | cytosol | - | - | -